One subsystem of blankName (saracardoso/Metabolic_Models), a genome-scale metabolic model of Homo sapiens: 63 reactions and 50 genes.

1. MAR00457, EC 2.7.1.31
   ATP + glycerate → 3-phospho-D-glycerate + ADP + H+  (cytosol)
   Genes: GLYCTK
   Evidence: PMID 16753811, 216417, 2537226, 6252205

2. MAR03839, EC 1.1.1.95
   3-phospho-D-glycerate + NAD+ ⇌ 3-phosphonooxypyruvate + H+ + NADH  (cytosol)
   Genes: PHGDH or UBAC2
   Evidence: PMID 14645240

3. MAR03841, EC 2.6.1.52
   3-phosphonooxypyruvate + glutamate ⇌ 3-phosphoserine + AKG  (cytosol)
   Genes: PSAT1
   Evidence: PMID 12633500, 6089514

4. MAR03843, EC 3.1.3.3
   3-phosphoserine + H2O → Pi + serine  (cytosol)
   Genes: VPS29 or PSPH
   Evidence: PMID 4307821

5. MAR03845, EC 2.1.2.1
   serine + THF ⇌ 5,10-methylene-THF + glycine + H2O  (cytosol)
   Genes: SHMT1
   Evidence: PMID 10762066, 6821365, 8505317

6. MAR03901, EC 2.1.1.20
   glycine + SAM → H+ + SAH + sarcosine  (cytosol)
   Genes: GNMT
   Evidence: PMID 9597750 Closed in the default model.

7. MAR04700, EC 1.5.8.4
   formaldehyde + H+ + NADPH + sarcosine → dimethylglycine + H2O + NADP+  (cytosol)
   Genes: PDPR or DMGDH Closed in the default model.

8. MAR04582, EC 2.1.4.1
   arginine + glycine → guanidinoacetate + ornithine  (cytosol)
   Genes: GATM
   Evidence: PMID 15465786, 9148748 Closed in the default model.

9. Formation of Hexanoyl-Glycine, EC 2.3.1.13
   glycine + hexanoyl-CoA → CoA + H+ + Hexanoyl-Glycine  (cytosol)
   Genes: GLYAT
   Evidence: PMID 500826, 8283379, 22133302, 8725270 Closed in the default model.

10. Formation of Suberyl-Glycine, EC 2.3.1.13
   glycine + Suberyl Coenzyme A → CoA + H+ + Suberyl-Glycine  (cytosol)
   Genes: GLYAT
   Evidence: PMID 2775902, 947635 Closed in the default model.

11. MAR03883, EC 4.3.1.17, 4.3.1.19
   serine → H+ + NH3 + pyruvate  (cytosol)
   Genes: SDS or SDSL or SRR
   Evidence: PMID 4433562 Closed in the default model.

12. MAR04198, EC 2.6.1.51
   pyruvate + serine → alanine + hydroxypyruvate  (cytosol)
   Genes: AGXT
   Evidence: PMID 10347152, 6469715

13. MAR04200, EC 4.3.1.17, 4.3.1.19
   serine → dehydroalanine + H2O  (cytosol)
   Genes: SDS or SDSL or SRR
   Evidence: PMID 4433562 Closed in the default model.

14. MAR03974, EC 4.3.1.17, 4.3.1.19
   dehydroalanine + H2O → H+ + NH3 + pyruvate  (cytosol)
   Genes: SDS or SDSL or SRR
   Evidence: PMID 15618015, 4156834 Closed in the default model.

15. MAR00460, EC 2.7.1.31
   ATP + glycerate → 3-phospho-D-glycerate + ADP + H+  (mitochondria)
   Genes: GLYCTK
   Evidence: PMID 16753811, 216417, 2537226, 6252205

16. MAR03750, EC 2.3.1.13
   CoA + H+ + isobutyrylglycine ⇌ glycine + isobutyryl-CoA  (mitochondria)
   Genes: GLYAT or GLYATL2 or GLYATL1
   Evidence: PMID 3707752

17. MAR03771, EC 2.3.1.13
   CoA + H+ + isovalerylglycine ⇌ glycine + isovaleryl-CoA  (mitochondria)
   Genes: GLYAT or GLYATL2 or GLYATL1
   Evidence: PMID 3707752

18. MAR03782, EC 2.3.1.13
   2-methylbutyryl-CoA + glycine ⇌ 2-methylbutyrylglycine + CoA + H+  (mitochondria)
   Genes: GLYAT or GLYATL2 or GLYATL1
   Evidence: PMID 3707752

19. MAR03847, EC 2.3.1.29
   CoA + L-2-amino-3-oxobutanoic acid ⇌ acetyl-CoA + glycine  (mitochondria)
   Genes: GCAT

20. Acetylation of Glycine
   acetyl-CoA + glycine → CoA + H+ + Acetyl-Glycine  (mitochondria)
   Evidence: PMID 24816252

21. Acetylation of Threonine
   acetyl-CoA + threonine → CoA + H+ + Acetyl-Threonine  (mitochondria)
   Evidence: PMID 24816252 Closed in the default model.

22. Acetylation of Homoserine
   acetyl-CoA + homoserine → CoA + H+ + Acetylhomoserine  (mitochondria)
   Evidence: PMID 24816252 Closed in the default model.

23. MAR04742, EC 2.3.1.37
   glycine + H+ + succinyl-CoA → 5-aminolevulinate + CO2 + CoA  (mitochondria)
   Genes: ALAS1 or ALAS2 or CPNE7
   Evidence: PMID 7592562 Closed in the default model.

24. MAR04792, EC 2.1.2.1
   5,10-methylene-THF + glycine + H2O ⇌ serine + THF  (mitochondria)
   Genes: SHMT2
   Evidence: PMID 10762066, 6821365, 8505317

25. MAR08434, EC 1.8.1.4, 2.1.2.10
   S-aminomethyldihydrolipoamide + THF → 5,10-methylene-THF + dihydrolipoamide + H+ + NH3  (mitochondria)
   Genes: DLD and GCSH and AMT and GLDC

26. MAR06409, EC 1.8.1.4, 2.1.2.10
   H+ + lipoamide + NADH ⇌ dihydrolipoamide + NAD+  (mitochondria)
   Genes: DLD and GCSH and AMT and GLDC
   Evidence: PMID 2643922

27. MAR08436, EC 1.8.1.4, 2.1.2.10
   S-aminomethyldihydrolipoylprotein + THF → 5,10-methylene-THF + dihydrolipoylprotein + H+ + NH3  (mitochondria)
   Genes: DLD and GCSH and AMT and GLDC

28. MAR08437, EC 1.8.1.4, 2.1.2.10
   H+ + lipoylprotein + NADH ⇌ dihydrolipoylprotein + NAD+  (mitochondria)
   Genes: DLD and GCSH and AMT and GLDC

29. MAR08433, EC 1.8.1.4, 2.1.2.10
   glycine + H+ + lipoamide → CO2 + S-aminomethyldihydrolipoamide  (mitochondria)
   Genes: DLD and GCSH and AMT and GLDC

30. MAR08435, EC 1.4.4.2
   glycine + H+ + lipoylprotein → CO2 + S-aminomethyldihydrolipoylprotein  (mitochondria)
   Genes: DLD and GCSH and AMT and GLDC

31. Formation of Propionyl-Glycine, EC 2.3.1.13
   glycine + propanoyl-CoA → CoA + H+ + Propionyl-Glycine  (mitochondria)
   Genes: GLYAT Closed in the default model.

32. Formation of Tiglylglycine, EC 2.3.1.13
   glycine + tiglyl-CoA → CoA + H+ + Tiglyl Glycine  (mitochondria)
   Genes: GLYAT Closed in the default model.

33. MAR03770, EC 1.3.8.5
   3-methylcrotonyl-CoA + FADH2 ⇌ FAD + isovaleryl-CoA  (mitochondria)
   Genes: ACADSB

34. MAR03752, EC 1.3.8.5
   FADH2 + methacrylyl-CoA ⇌ FAD + isobutyryl-CoA  (mitochondria)
   Genes: ACADSB

35. MAR03772, EC 2.3.1.13
   3-methylcrotonoylglycine + CoA + H+ → 3-methylcrotonyl-CoA + glycine  (mitochondria)
   Genes: GLYAT or GLYATL2 or GLYATL1
   Evidence: PMID 657530, 11406611 Closed in the default model.

36. MAR03784, EC 1.3.8.5
   2-methylbutyryl-CoA + FAD ⇌ FADH2 + tiglyl-CoA  (mitochondria)
   Genes: ACADSB

37. MAR03849, EC 1.5.3.1, 1.5.99.1
   H2O + O2 + sarcosine → formaldehyde + glycine + H2O2  (peroxisome)
   Genes: SARDH or PIPOX Closed in the default model.

38. MAR04789, EC 1.4.3.3
   glycine + H2O + O2 → glyoxalate + H+ + H2O2 + NH3  (peroxisome)
   Genes: DAO Closed in the default model.

39. MAR04791, EC 2.6.1.44
   alanine + glyoxalate → glycine + pyruvate  (peroxisome)
   Genes: AGXT Closed in the default model.

40. MAR04467, EC 2.6.1.51
   pyruvate + serine → alanine + hydroxypyruvate  (peroxisome)
   Genes: AGXT Closed in the default model.

41. MAR03852, EC 1.4.3.21
   aminoacetone + H2O + O2 → H+ + H2O2 + methylglyoxal + NH3  (cytosol)
   Genes: AOC3

42. MAR03856, EC 1.1.1.79, 1.1.1.81
   H+ + methylglyoxal + NADH → D-lactaldehyde + NAD+  (cytosol)
   Genes: GRHPR

43. MAR03860
   H+ + L-2-amino-3-oxobutanoic acid → aminoacetone + CO2  (mitochondria)

44. MAR03939, EC 2.3.1.37
   2-amino-3-oxoadipate + CoA → glycine + succinyl-CoA  (mitochondria)
   Genes: ALAS1 or ALAS2 or CPNE7
   Evidence: PMID 7592562 Closed in the default model.

45. MAR04199, EC 3.5.1.14
   H2O + N-acetyl-L-alanine → acetate + alanine  (cytosol)
   Genes: ABHD14A-ACY1 or ACY1
   Evidence: PMID 9518469 Closed in the default model.

46. MAR04584, EC 2.7.3.2
   ATP + creatine ⇌ ADP + creatine-phosphate + H+  (cytosol)
   Genes: CKM or CKMT2 or CKB or CKMT1A or CKMT1B

47. MAR04696, EC 1.1.99.1
   choline + NAD+ → betaine_aldehyde + H+ + NADH  (cytosol)
   Genes: CHDH

48. MAR04697, EC 1.2.1.8
   betaine_aldehyde + H2O + NAD+ → betaine + 2 H+ + NADH  (cytosol)
   Genes: ALDH7A1
   Evidence: PMID 10505788, 7646513 Closed in the default model.

49. MAR04699, EC 2.1.1.5
   betaine + homocysteine → dimethylglycine + methionine  (cytosol)
   Genes: BHMT2 or BHMT Closed in the default model.

50. MAR04698, EC 1.2.1.8
   betaine_aldehyde + H2O + NADP+ → betaine + 2 H+ + NADPH  (cytosol)
   Genes: ALDH7A1
   Evidence: PMID 10505788, 7646513

51. MAR04788, EC 2.6.1.44
   alanine + glyoxalate → glycine + pyruvate  (mitochondria)
   Genes: AGXT2 or AGXT

52. MAR08439, EC 1.5.8.4
   dimethylglycine + FAD + H2O → FADH2 + formaldehyde + sarcosine  (mitochondria)
   Genes: DMGDH Closed in the default model.

53. MAR08441, EC 1.1.99.1
   choline + FAD → betaine_aldehyde + FADH2  (mitochondria)
   Genes: CHDH Closed in the default model.

54. MAR08440, EC 1.2.1.8
   betaine_aldehyde + H2O + NAD+ → betaine + 2 H+ + NADH  (mitochondria)
   Genes: ALDH7A1 Closed in the default model.

55. MAR09718, EC 2.7.1.39
   ATP + homoserine → ADP + H+ + O-phospho-L-homoserine  (cytosol)

56. MAR09486, EC 4.2.3.1
   H2O + O-phospho-L-homoserine → Pi + threonine  (cytosol)
   Genes: THNSL1

57. MAR04284
   threonine → acetaldehyde + glycine  (cytosol) Closed in the default model.

58. MAR04348, EC 4.3.1.19
   threonine → 2-oxobutyrate + H+ + NH3  (cytosol)
   Genes: SDS or SDSL Closed in the default model.

59. MAR08442, EC 1.2.7.2
   2-oxobutyrate + CoA + NAD+ → CO2 + NADH + propanoyl-CoA  (cytosol) Closed in the default model.

60. MAR05392, EC 6.3.2.17
   6 ATP + 6 glutamate + THF → 6 ADP + 6 H+ + 6 Pi + THF-hexaglutamate  (cytosol)
   Genes: FPGS
   Evidence: PMID 16859665, 2645826, 2695555, 7027025, 7142207

61. MAR05393, EC 3.4.19.9
   6 H2O + THF-hexaglutamate → 6 glutamate + THF  (cytosol)
   Genes: GGH
   Evidence: PMID 12909365, 16859665

62. MAR07702, EC 1.1.1.79, 1.1.1.81
   glyoxalate + H+ + NADPH ⇌ glycolate + NADP+  (cytosol)
   Genes: GRHPR

63. MAR07703, EC 1.1.3.15
   glycolate + O2 → glyoxalate + H2O2  (cytosol)
   Genes: HAO1 or HAO2 Closed in the default model.

Genes: GLYCTK, GLYAT, GLYATL2, GLYATL1, ACADSB, PHGDH, UBAC2, PSAT1, VPS29, PSPH, SHMT1, GCAT, SARDH, PIPOX, AOC3, GRHPR, SDS, SDSL, SRR, GNMT, ALAS1, ALAS2, CPNE7, AGXT, ABHD14A-ACY1, ACY1, GATM, CKM, CKMT2, CKB, CKMT1A, CKMT1B, CHDH, ALDH7A1, BHMT2, BHMT, PDPR, DMGDH, AGXT2, DAO, SHMT2, FPGS, GGH, DLD, GCSH, AMT, GLDC, HAO1, HAO2, THNSL1

Subsystem: Glycine, serine and threonine metabolism